Cysteine and methionine metabolism - Sulfurospirillum sp. hDNRA2
KEGG pathway sulh00270
Organism: Sulfurospirillum sp. hDNRA2 (Prokaryotes > Bacteria > Campylobacterota > Sulfurospirillum)
Genes are placed on KEGG's reference pathway by orthology. The organism may not use every step.
Only part of this genome's gene assignments is listed here.
Class: Metabolism > Amino acid metabolism

Reactions:
L-Methionine => S-Adenosyl-L-methionine. Orthophosphate + Diphosphate + S-Adenosyl-L-methionine <=> ATP + L-Methionine + H2O (R00177, EC 2.5.1.6). Catalysed by S-adenosylmethionine synthetase: metK (NL930_04115).
